Path2Models BMID000000140245: Streptomycin biosynthesis
Organism: Mycobacterium rhodesiae (strain NBB3)
9 reactions and 18 genes.
The model assigns no subsystems; reactions are grouped by the KEGG pathway of their KEGG reaction, so a group may be only a fragment of its pathway. Arrows are two-way because the pipeline did not curate directions.

- H(+) + beta-D-glucose 6-phosphate(2-) + ADP ⇌ ATP + D-glucopyranose in the intracellular. ATP:D-glucose 6-phosphotransferase (EC 2.7.1.1, 2.7.1.2), encoded by MycrhN_0750.
- beta-D-glucose 6-phosphate(2-) ⇌ 1D-myo-inositol 3-phosphate(2-) in the intracellular. 1D-myo-inositol-3-phosphate lyase (isomerizing) (EC 5.5.1.4), encoded by MycrhN_1783 or MetaCyc_GI37_1781_MONOMER.
- H2O + 1D-myo-inositol 3-phosphate(2-) ⇌ myo-inositol + phosphate in the intracellular. 1D-myo-Inositol 3-phosphate phosphohydrolase (EC 3.1.3.25), encoded by MycrhN_5217 or MycrhN_5562 or MetaCyc_GI37_5210_MONOMER or MetaCyc_GI37_5555_MONOMER.
- H(+) + NADH(2-) + 2,4,6/3,5-pentahydroxycyclohexanone ⇌ myo-inositol + NAD(+) in the intracellular. myo-Inositol:NAD+ 2-oxidoreductase (EC 1.1.1.18), encoded by MycrhN_4158 or MycrhN_4194.
- H(+) + dTDP-4-dehydro-6-deoxy-L-mannose(2-) + NADPH ⇌ NADP(+) + dTDP-6-deoxy-beta-L-mannose in the intracellular. dTDP-6-deoxy-L-talose:NADP+ 4-oxidoreductase (EC 1.1.1.133, 1.1.1.134), encoded by MycrhN_0427 or MetaCyc_GI37_426_MONOMER.
- dTDP-4-dehydro-6-deoxy-L-mannose(2-) ⇌ dTDP-4-dehydro-6-deoxy-alpha-D-glucose in the intracellular. dTDP-4-dehydro-6-deoxy-D-glucose 3,5-epimerase (EC 5.1.3.13), encoded by MycrhN_0638 or MetaCyc_GI37_637_MONOMER.
- H2O + dTDP-4-dehydro-6-deoxy-alpha-D-glucose ⇌ dTDP-alpha-D-glucose in the intracellular. dTDPglucose 4,6-hydro-lyase (EC 4.2.1.46), encoded by MycrhN_0637 or MetaCyc_GI37_636_MONOMER.
- H(+) + diphosphate(3-) + dTDP-alpha-D-glucose ⇌ H(+) + dTTP(3-) + alpha-D-glucose 1-phosphate(2-) in the intracellular. dTTP:alpha-D-glucose-1-phosphate thymidylyltransferase (EC 2.7.7.24, 2.7.7.33), encoded by MycrhN_1360 or MetaCyc_GI37_1358_MONOMER.
- beta-D-glucose 6-phosphate(2-) ⇌ alpha-D-glucose 1-phosphate(2-) in the intracellular. alpha-D-Glucose 1-phosphate 1,6-phosphomutase (EC 5.4.2.2, 5.4.2.5), encoded by MycrhN_6147.

Genes: MycrhN_0750, MycrhN_5217, MycrhN_5562, MetaCyc_GI37_5210_MONOMER, MetaCyc_GI37_5555_MONOMER, MycrhN_1783, MetaCyc_GI37_1781_MONOMER, MycrhN_0427, MetaCyc_GI37_426_MONOMER, MycrhN_0638, MetaCyc_GI37_637_MONOMER, MycrhN_0637, MetaCyc_GI37_636_MONOMER, MycrhN_1360, MetaCyc_GI37_1358_MONOMER, MycrhN_6147, MycrhN_4158, MycrhN_4194